Pathway: Carbon metabolism - Tessaracoccus lapidicaptus
KEGG pathway tla01200
Organism: Tessaracoccus lapidicaptus (Prokaryotes > Bacteria > Actinomycetota > Tessaracoccus)
Genes are placed on KEGG's reference pathway by orthology. The organism may not use every step.
Class: Pathway map

Carbon metabolism is the most basic aspect of life. This map presents an overall view of central carbon metabolism, where the number of carbons is shown for each compound denoted by a circle, excluding a cofactor (CoA, CoM, THF, or THMPT) that is replaced by an asterisk. The map contains carbon utilization pathways of glycolysis (map00010), pentose phosphate pathway (map00030), and citrate cycle (map00020), and six known carbon fixation pathways (map00710 and map00720) as well as some pathways of methane metabolism (map00680). The six carbon fixation pathways are: (1) reductive pentose phosphate cycle (Calvin cycle) in plants and cyanobacteria that perform oxygenic photosynthesis, (2) reductive citrate cycle in photosynthetic green sulfur bacteria and some chemolithoautotrophs, (3) 3-hydroxypropionate bi-cycle in photosynthetic green nonsulfur bacteria, two variants of 4-hydroxybutyrate pathways in Crenarchaeota called (4) hydroxypropionate-hydroxybutyrate cycle and (5) dicarboxylate-hydroxybutyrate cycle, and (6) reductive acetyl-CoA pathway in methanogenic bacteria.

## Reductive pentose phosphate cycle (Calvin cycle) (module M00165, complete in this genome)
Step 1: CO2 + D-Ribulose 1,5-bisphosphate => 3-Phospho-D-glycerate. D-Ribulose 1,5-bisphosphate + CO2 + H2O <=> 2 3-Phospho-D-glycerate (R00024, EC 4.1.1.39). Catalysed by ribulose-bisphosphate carboxylase large chain: cbbM (TLA_TLA_01603).
Step 2: 3-Phospho-D-glycerate <=> 3-Phospho-D-glyceroyl phosphate. ATP + 3-Phospho-D-glycerate <=> ADP + 3-Phospho-D-glyceroyl phosphate (R01512, EC 2.7.2.3). Catalysed by phosphoglycerate kinase: pgk (TLA_TLA_02654).
Step 3: 3-Phospho-D-glyceroyl phosphate <=> D-Glyceraldehyde 3-phosphate. D-Glyceraldehyde 3-phosphate + Orthophosphate + NAD+ <=> 3-Phospho-D-glyceroyl phosphate + NADH + H+ (R01061, EC 1.2.1.12). Catalysed by glyceraldehyde 3-phosphate dehydrogenase (phosphorylating): gap1 (TLA_TLA_02653).
Step 4: D-Glyceraldehyde 3-phosphate <=> Glycerone phosphate (R01015, EC 5.3.1.1). Catalysed by triosephosphate isomerase (TIM): tpiA (TLA_TLA_02655).
Step 5: D-Glyceraldehyde 3-phosphate + Glycerone phosphate <=> D-Fructose 1,6-bisphosphate. D-Fructose 1,6-bisphosphate <=> Glycerone phosphate + D-Glyceraldehyde 3-phosphate (R01068, EC 4.1.2.13). Catalysed by fructose-bisphosphate aldolase, class I: fda (TLA_TLA_00624); fructose-bisphosphate aldolase, class II: fba_1 (TLA_TLA_01137).
Step 6: D-Fructose 1,6-bisphosphate => D-Fructose 6-phosphate. D-Fructose 1,6-bisphosphate + H2O <=> D-Fructose 6-phosphate + Orthophosphate (R00762, EC 3.1.3.11). Catalysed by fructose-1,6-bisphosphatase I: fbp (TLA_TLA_01602).
Step 7: D-Fructose 6-phosphate + D-Glyceraldehyde 3-phosphate <=> D-Erythrose 4-phosphate + D-Xylulose 5-phosphate (R01067, EC 2.2.1.1). Catalysed by transketolase: tkt_1 (TLA_TLA_00911), dxs_2 (TLA_TLA_01386), tkt_2 (TLA_TLA_01387), dxs_3 (TLA_TLA_02239), fas2 (TLA_TLA_02240).
Step 8: D-Erythrose 4-phosphate + Glycerone phosphate => Sedoheptulose 1,7-bisphosphate. Sedoheptulose 1,7-bisphosphate <=> Glycerone phosphate + D-Erythrose 4-phosphate (R01829, EC 4.1.2.13). Catalysed by fructose-bisphosphate aldolase, class I: fda; fructose-bisphosphate aldolase, class II: fba_1.
Step 9: From the product of step 7: D-Erythrose 4-phosphate + D-Fructose 6-phosphate <=> Sedoheptulose 7-phosphate + D-Glyceraldehyde 3-phosphate. Sedoheptulose 7-phosphate + D-Glyceraldehyde 3-phosphate <=> D-Erythrose 4-phosphate + D-Fructose 6-phosphate (R08575, EC 2.2.1.2). Catalysed by transaldolase: tal_1 (TLA_TLA_01543), tal_2 (TLA_TLA_01896).
Step 10: From the product of step 8: Sedoheptulose 1,7-bisphosphate => Sedoheptulose 7-phosphate. Reaction R01845. No gene is listed for this step.
Step 11: Sedoheptulose 7-phosphate + D-Glyceraldehyde 3-phosphate <=> D-Ribose 5-phosphate + D-Xylulose 5-phosphate (R01641, EC 2.2.1.1). Catalysed by transketolase: tkt_1, dxs_2, tkt_2, dxs_3, fas2.
Step 12: D-Ribose 5-phosphate <=> D-Ribulose 5-phosphate (R01056, EC 5.3.1.6). Catalysed by ribose 5-phosphate isomerase B: rpiB (TLA_TLA_00701), derI1 (TLA_TLA_02241).
Step 13: From the product of step 11: D-Xylulose 5-phosphate <=> D-Ribulose 5-phosphate. D-Ribulose 5-phosphate <=> D-Xylulose 5-phosphate (R01529, EC 5.1.3.1). Catalysed by ribulose-phosphate 3-epimerase: rpe (TLA_TLA_00169).
Step 14: D-Ribulose 5-phosphate => D-Ribulose 1,5-bisphosphate. ATP + D-Ribulose 5-phosphate <=> ADP + D-Ribulose 1,5-bisphosphate (R01523, EC 2.7.1.19). Catalysed by phosphoribulokinase: cfxP (TLA_TLA_01601).

## Pentose phosphate pathway (Pentose phosphate cycle) (module M00004, complete in this genome)
Step 1: beta-D-Glucose 6-phosphate => D-Glucono-1,5-lactone 6-phosphate. beta-D-Glucose 6-phosphate + NADP+ <=> D-Glucono-1,5-lactone 6-phosphate + NADPH + H+ (R02736, EC 1.1.1.363, 1.1.1.49). Catalysed by glucose-6-phosphate 1-dehydrogenase: zwf2 (TLA_TLA_02660). Alternatively: beta-D-Glucose 6-phosphate + NAD+ <=> D-Glucono-1,5-lactone 6-phosphate + NADH + H+ (R10907, EC 1.1.1.363, 1.1.1.388). Catalysed by glucose-6-phosphate 1-dehydrogenase: zwf2; NAD+ dependent glucose-6-phosphate dehydrogenase: udh_2 (TLA_TLA_02453).
Step 2: D-Glucono-1,5-lactone 6-phosphate => 6-Phospho-D-gluconate. D-Glucono-1,5-lactone 6-phosphate + H2O <=> 6-Phospho-D-gluconate (R02035, EC 3.1.1.31). Catalysed by 6-phosphogluconolactonase: pgl_2 (TLA_TLA_02658); 6-phosphogluconolactonase: pgl_1 (TLA_TLA_01236).
Step 3: 6-Phospho-D-gluconate => D-Ribulose 5-phosphate. 6-Phospho-D-gluconate + NADP+ <=> D-Ribulose 5-phosphate + CO2 + NADPH + H+ (R01528, EC 1.1.1.44). Catalysed by 6-phosphogluconate dehydrogenase: gnd (TLA_TLA_00711), TLA_TLA_01614. Alternatively: 6-Phospho-D-gluconate + NAD+ <=> D-Ribulose 5-phosphate + CO2 + NADH + H+ (R10221, EC 1.1.1.343). Catalysed by 6-phosphogluconate dehydrogenase: gnd, TLA_TLA_01614.
Step 4: D-Ribulose 5-phosphate <=> D-Xylulose 5-phosphate. Reaction R01529 (rpe), as in step 13 of module M00165.
Step 5: From the product of step 3: D-Ribulose 5-phosphate <=> D-Ribose 5-phosphate. Reaction R01056 (rpiB, derI1), as in step 12 of module M00165.
Step 6: D-Ribose 5-phosphate + D-Xylulose 5-phosphate <=> Sedoheptulose 7-phosphate + D-Glyceraldehyde 3-phosphate. Reaction R01641 (tkt_1, dxs_2, tkt_2, dxs_3, fas2), as in step 11 of module M00165.
Step 7: Sedoheptulose 7-phosphate + D-Glyceraldehyde 3-phosphate <=> D-Erythrose 4-phosphate + D-Fructose 6-phosphate. Reaction R08575 (tal_1, tal_2), as in step 9 of module M00165.
Step 8: D-Erythrose 4-phosphate + D-Xylulose 5-phosphate <=> D-Fructose 6-phosphate + D-Glyceraldehyde 3-phosphate. Reaction R01067 (tkt_1, dxs_2, tkt_2, dxs_3, fas2), as in step 7 of module M00165.
Step 9: D-Fructose 6-phosphate <=> alpha-D-Glucose 6-phosphate. alpha-D-Glucose 6-phosphate <=> D-Fructose 6-phosphate (R13199, EC 5.3.1.9). Catalysed by glucose-6-phosphate isomerase: pgi (TLA_TLA_02060).
Step 10: alpha-D-Glucose 6-phosphate <=> beta-D-Glucose 6-phosphate (R02739, EC 5.3.1.9). Catalysed by glucose-6-phosphate isomerase: pgi.

## Glycolysis (Embden-Meyerhof pathway), glucose => pyruvate (module M00001, complete in this genome)
Step 1: alpha-D-Glucose => alpha-D-Glucose 6-phosphate. ATP + alpha-D-Glucose <=> ADP + alpha-D-Glucose 6-phosphate (R01786, EC 2.7.1.2). Catalysed by glucokinase: nagK (TLA_TLA_02012), nanK (TLA_TLA_02788). Alternatively: Polyphosphate + alpha-D-Glucose <=> Polyphosphate + alpha-D-Glucose 6-phosphate (R02189, EC 2.7.1.63). Catalysed by polyphosphate glucokinase: ppgK (TLA_TLA_02068).
Step 2: alpha-D-Glucose 6-phosphate <=> D-Fructose 6-phosphate. Reaction R13199 (pgi), as in step 9 of module M00004.
Step 3: D-Fructose 6-phosphate => D-Fructose 1,6-bisphosphate. ATP + D-Fructose 6-phosphate <=> ADP + D-Fructose 1,6-bisphosphate (R00756, EC 2.7.1.11). Catalysed by 6-phosphofructokinase 1: pfkA (TLA_TLA_02976); ATP-dependent phosphofructokinase / diphosphate-dependent phosphofructokinase: pfkA2 (TLA_TLA_02072).
Step 4: D-Fructose 1,6-bisphosphate <=> Glycerone phosphate + D-Glyceraldehyde 3-phosphate. Reaction R01068 (fda, fba_1), as in step 5 of module M00165.
Step 5: Glycerone phosphate <=> D-Glyceraldehyde 3-phosphate. Reaction R01015 (tpiA), as in step 4 of module M00165.
Step 6: D-Glyceraldehyde 3-phosphate <=> 3-Phospho-D-glyceroyl phosphate. Reaction R01061 (gap1), as in step 3 of module M00165.
Step 7: 3-Phospho-D-glyceroyl phosphate <=> 3-Phospho-D-glycerate. Reaction R01512 (pgk), as in step 2 of module M00165.
Step 8: 3-Phospho-D-glycerate <=> 2-Phospho-D-glycerate. 2-Phospho-D-glycerate <=> 3-Phospho-D-glycerate (R01518, EC 5.4.2.11). Catalysed by 2,3-bisphosphoglycerate-dependent phosphoglycerate mutase: gpmA (TLA_TLA_01080); 2,3-bisphosphoglycerate-dependent phosphoglycerate mutase: gpgP_1 (TLA_TLA_00321), pspB (TLA_TLA_01204).
Step 9: 2-Phospho-D-glycerate <=> Phosphoenolpyruvate. 2-Phospho-D-glycerate <=> Phosphoenolpyruvate + H2O (R00658, EC 4.2.1.11). Catalysed by enolase 1/2/3: eno (TLA_TLA_00964).
Step 10: Phosphoenolpyruvate => Pyruvate. ATP + Pyruvate <=> ADP + Phosphoenolpyruvate (R00200, EC 2.7.1.40). Catalysed by pyruvate kinase: pyk (TLA_TLA_02618).

## Citrate cycle (TCA cycle, Krebs cycle) (module M00009, complete in this genome)
Step 1: Acetyl-CoA + Oxaloacetate <=> Citrate. Citrate + CoA <=> Acetyl-CoA + H2O + Oxaloacetate (R00351, EC 2.3.3.1). Catalysed by citrate synthase: gltA2_1 (TLA_TLA_01759), gltA2_2 (TLA_TLA_02856).
Step 2: Citrate => Isocitrate. Citrate <=> cis-Aconitate + H2O (R01325, EC 4.2.1.3). Catalysed by aconitate hydratase A / 2-methylisocitrate dehydratase: acnA (TLA_TLA_00073). Then: Isocitrate <=> cis-Aconitate + H2O (R01900, EC 4.2.1.3). Catalysed by aconitate hydratase A / 2-methylisocitrate dehydratase: acnA. Alternatively: Citrate <=> Isocitrate (R01324, EC 4.2.1.3). Catalysed by aconitate hydratase A / 2-methylisocitrate dehydratase: acnA.
Step 3: Isocitrate => 2-Oxoglutarate. Isocitrate + NADP+ <=> Oxalosuccinate + NADPH + H+ (R01899, EC 1.1.1.42). Catalysed by isocitrate dehydrogenase: icd (TLA_TLA_02340). Then: Oxalosuccinate <=> 2-Oxoglutarate + CO2 (R00268, EC 1.1.1.42). Catalysed by isocitrate dehydrogenase: icd. Alternatively: Isocitrate + NADP+ <=> 2-Oxoglutarate + CO2 + NADPH + H+ (R00267, EC 1.1.1.42). Catalysed by isocitrate dehydrogenase: icd.
Step 4: 2-Oxoglutarate + Enzyme N6-(lipoyl)lysine => [Dihydrolipoyllysine-residue succinyltransferase] S-succinyldihydrolipoyllysine. 2-Oxoglutarate + Thiamin diphosphate <=> 3-Carboxy-1-hydroxypropyl-ThPP + CO2 (R00621, EC 1.2.4.2). Catalysed by multifunctional 2-oxoglutarate metabolism enzyme: kgd (TLA_TLA_00294). Then: 3-Carboxy-1-hydroxypropyl-ThPP + Enzyme N6-(lipoyl)lysine <=> [Dihydrolipoyllysine-residue succinyltransferase] S-succinyldihydrolipoyllysine + Thiamin diphosphate (R03316, EC 1.2.4.2). Catalysed by multifunctional 2-oxoglutarate metabolism enzyme: kgd. Alternatively: 2-Oxoglutarate + Enzyme N6-(lipoyl)lysine <=> [Dihydrolipoyllysine-residue succinyltransferase] S-succinyldihydrolipoyllysine + CO2 (R01700, EC 1.2.4.2). Catalysed by multifunctional 2-oxoglutarate metabolism enzyme: kgd.
Step 5: [Dihydrolipoyllysine-residue succinyltransferase] S-succinyldihydrolipoyllysine => Succinyl-CoA + Enzyme N6-(dihydrolipoyl)lysine. Succinyl-CoA + Enzyme N6-(dihydrolipoyl)lysine <=> CoA + [Dihydrolipoyllysine-residue succinyltransferase] S-succinyldihydrolipoyllysine (R02570, EC 2.3.1.61). Catalysed by multifunctional 2-oxoglutarate metabolism enzyme: kgd.
Step 6: Enzyme N6-(dihydrolipoyl)lysine => Enzyme N6-(lipoyl)lysine. Enzyme N6-(dihydrolipoyl)lysine + NAD+ <=> Enzyme N6-(lipoyl)lysine + NADH + H+ (R07618, EC 1.8.1.4). Catalysed by dihydrolipoyl dehydrogenase: lpdC (TLA_TLA_00117), lpd (TLA_TLA_01104), pdhD (TLA_TLA_02536).
  Alternative to steps 4-5: 2-Oxoglutarate <=> Succinyl-CoA. 2 Reduced ferredoxin + Succinyl-CoA + CO2 + 2 H+ <=> 2 Oxidized ferredoxin + 2-Oxoglutarate + CoA (R01197, EC 1.2.7.11, 1.2.7.3). Catalysed by 2-oxoglutarate/2-oxoacid ferredoxin oxidoreductase subunit alpha: korA (TLA_TLA_02390); 2-oxoglutarate/2-oxoacid ferredoxin oxidoreductase subunit beta: korB (TLA_TLA_02389).
Step 7: Succinyl-CoA <=> Succinate. ATP + Succinate + CoA <=> ADP + Orthophosphate + Succinyl-CoA (R00405, EC 6.2.1.5). Catalysed by succinyl-CoA synthetase alpha subunit: sucD_1 (TLA_TLA_00833); succinyl-CoA synthetase beta subunit: sucC (TLA_TLA_00834). Alternatively: Succinyl-CoA + Acetate <=> Acetyl-CoA + Succinate (R10343, EC 2.8.3.18). Catalysed by succinyl-CoA:acetate CoA-transferase: TLA_TLA_02089.
Step 8: Succinate <=> Fumarate. Quinone + Succinate <=> Hydroquinone + Fumarate (R02164, EC 1.3.5.1). Catalysed by succinate dehydrogenase flavoprotein subunit: frdA (TLA_TLA_00643); succinate dehydrogenase iron-sulfur subunit: frdB (TLA_TLA_00642); succinate dehydrogenase cytochrome b subunit: TLA_TLA_00644.
Step 9: Fumarate <=> (S)-Malate. (S)-Malate <=> Fumarate + H2O (R01082, EC 4.2.1.2). Catalysed by fumarate hydratase, class I: fumA (TLA_TLA_01768); fumarate hydratase, class II: fumC (TLA_TLA_01827).
Step 10: (S)-Malate <=> Oxaloacetate. (S)-Malate + NAD+ <=> Oxaloacetate + NADH + H+ (R00342, EC 1.1.1.37). Catalysed by malate dehydrogenase: mdh_1 (TLA_TLA_00825).

## Glyoxylate cycle (module M00012, complete in this genome)
Step 1: Acetyl-CoA + Oxaloacetate <=> Citrate. Reaction R00351 (gltA2_1, gltA2_2), as in step 1 of module M00009.
Step 2: Citrate => cis-Aconitate. Reaction R01325 (acnA), as in step 2 of module M00009.
Step 3: cis-Aconitate => Isocitrate. Reaction R01900 (acnA), as in step 2 of module M00009.
Step 4: Isocitrate => Glyoxylate. Isocitrate <=> Succinate + Glyoxylate (R00479, EC 4.1.3.1). Catalysed by isocitrate/methylisocitrate lyase: icl1 (TLA_TLA_01145).
Step 5: Acetyl-CoA + Glyoxylate <=> (S)-Malate. (S)-Malate + CoA <=> Acetyl-CoA + H2O + Glyoxylate (R00472, EC 2.3.3.9). Catalysed by malate synthase: glcB (TLA_TLA_01146).
Step 6: (S)-Malate <=> Oxaloacetate. Reaction R00342 (mdh_1), as in step 10 of module M00009.

## Glycine cleavage system (module M00621, complete in this genome)
Step 1: Glycine + Lipoylprotein <=> [Protein]-S8-aminomethyldihydrolipoyllysine + CO2 (R03425, EC 1.4.4.2). Catalysed by glycine cleavage system P protein (glycine dehydrogenase): gcvP (TLA_TLA_02628).
Step 2: [Protein]-S8-aminomethyldihydrolipoyllysine + Tetrahydrofolate <=> Dihydrolipoylprotein + 5,10-Methylenetetrahydrofolate + Ammonia (R04125, EC 2.1.2.10). Catalysed by glycine cleavage system T protein (aminomethyltransferase): gcvT (TLA_TLA_02630).
Step 3: Dihydrolipoylprotein => Lipoylprotein. Dihydrolipoylprotein + NAD+ <=> Lipoylprotein + NADH + H+ (R03815, EC 1.8.1.4). Catalysed by dihydrolipoyl dehydrogenase: lpdC, lpd, pdhD.
Step 4: From the substrate of step 2: Glycine + Tetrahydrofolate => Ammonia + 5,10-Methylenetetrahydrofolate. Glycine + Tetrahydrofolate + NAD+ <=> 5,10-Methylenetetrahydrofolate + Ammonia + CO2 + NADH + H+ (R01221, EC 1.4.1.27). Catalysed by glycine cleavage system P protein (glycine dehydrogenase): gcvP; dihydrolipoyl dehydrogenase: lpdC, lpd, pdhD; glycine cleavage system T protein (aminomethyltransferase): gcvT; glycine cleavage system H protein: gcvH (TLA_TLA_02629).

## Serine biosynthesis, glycerate-3P => serine (module M00020, complete in this genome)
Step 1: 3-Phospho-D-glycerate => 3-Phosphonooxypyruvate. 3-Phospho-D-glycerate + NAD+ <=> 3-Phosphonooxypyruvate + NADH + H+ (R01513, EC 1.1.1.95). Catalysed by D-3-phosphoglycerate dehydrogenase / 2-oxoglutarate reductase: serA (TLA_TLA_00308).
Step 2: 3-Phosphonooxypyruvate => O-Phospho-L-serine. O-Phospho-L-serine + 2-Oxoglutarate <=> 3-Phosphonooxypyruvate + L-Glutamate (R04173, EC 2.6.1.52). Catalysed by phosphoserine aminotransferase: serC (TLA_TLA_01047).
Step 3: O-Phospho-L-serine => L-Serine. O-Phospho-L-serine + H2O <=> L-Serine + Orthophosphate (R00582, EC 3.1.3.3). Catalysed by phosphoserine phosphatase: serB (TLA_TLA_02091).

## Pyruvate oxidation, pyruvate => acetyl-CoA (module M00307, complete in this genome)
Step 1: Pyruvate + Thiamin diphosphate => 2-(alpha-Hydroxyethyl)thiamine diphosphate. Pyruvate + Thiamin diphosphate <=> 2-(alpha-Hydroxyethyl)thiamine diphosphate + CO2 (R00014, EC 1.2.4.1). Catalysed by pyruvate dehydrogenase E1 component: aceE_1 (TLA_TLA_01554), aceE_2 (TLA_TLA_02974).
Step 2: 2-(alpha-Hydroxyethyl)thiamine diphosphate + Enzyme N6-(lipoyl)lysine <=> [Dihydrolipoyllysine-residue acetyltransferase] S-acetyldihydrolipoyllysine + Thiamin diphosphate (R03270, EC 1.2.4.1). Catalysed by pyruvate dehydrogenase E1 component: aceE_1, aceE_2.
Step 3: [Dihydrolipoyllysine-residue acetyltransferase] S-acetyldihydrolipoyllysine => Acetyl-CoA + Enzyme N6-(dihydrolipoyl)lysine. Acetyl-CoA + Enzyme N6-(dihydrolipoyl)lysine <=> CoA + [Dihydrolipoyllysine-residue acetyltransferase] S-acetyldihydrolipoyllysine (R02569, EC 2.3.1.12). Catalysed by pyruvate dehydrogenase E2 component (dihydrolipoyllysine-residue acetyltransferase): pdhC_1 (TLA_TLA_01105), dlaT (TLA_TLA_02535).
  Alternative to steps 1-3: Pyruvate => Acetyl-CoA. Pyruvate + CoA + NAD+ <=> Acetyl-CoA + CO2 + NADH + H+ (R00209, EC 1.2.1.104). Catalysed by pyruvate dehydrogenase E1 component: aceE_1, aceE_2; dihydrolipoyl dehydrogenase: lpdC, lpd, pdhD; pyruvate dehydrogenase E2 component (dihydrolipoyllysine-residue acetyltransferase): pdhC_1, dlaT. Alternatively: 2 Reduced ferredoxin + Acetyl-CoA + CO2 + 2 H+ <=> 2 Oxidized ferredoxin + Pyruvate + CoA (R01196, EC 1.2.7.1, 1.2.7.11). Catalysed by 2-oxoglutarate/2-oxoacid ferredoxin oxidoreductase subunit alpha: korA; 2-oxoglutarate/2-oxoacid ferredoxin oxidoreductase subunit beta: korB; pyruvate-ferredoxin/flavodoxin oxidoreductase: nifJ_1 (TLA_TLA_00573), nifJ_2 (TLA_TLA_00620), nifJ_3 (TLA_TLA_01038). Alternatively: Pyruvate + CoA + Oxidized flavodoxin <=> Acetyl-CoA + CO2 + Reduced flavodoxin (R10866, EC 1.2.8.1). Catalysed by pyruvate-ferredoxin/flavodoxin oxidoreductase: nifJ_1, nifJ_2, nifJ_3.
Step 4: Enzyme N6-(dihydrolipoyl)lysine => Enzyme N6-(lipoyl)lysine. Reaction R07618 (lpdC, lpd, pdhD), as in step 6 of module M00009.

## Cysteine biosynthesis, serine => cysteine (module M00021, complete in this genome)
Step 1: L-Serine => O-Acetyl-L-serine. L-Serine + Acetyl-CoA <=> O-Acetyl-L-serine + CoA (R00586, EC 2.3.1.30). Catalysed by serine O-acetyltransferase: cysE (TLA_TLA_00918).
Step 2: O-Acetyl-L-serine + Hydrogen sulfide => L-Cysteine. O-Acetyl-L-serine + Hydrogen sulfide <=> L-Cysteine + Acetate (R00897, EC 2.5.1.47). Catalysed by cysteine synthase: cysK1 (TLA_TLA_00846).

## Phosphate acetyltransferase-acetate kinase pathway, acetyl-CoA => acetate (module M00579, complete in this genome)
Step 1: Acetyl-CoA <=> Acetyl phosphate. Acetyl-CoA + Orthophosphate <=> CoA + Acetyl phosphate (R00230, EC 2.3.1.8). Catalysed by phosphate acetyltransferase: pta_1 (TLA_TLA_01439), pta_2 (TLA_TLA_02769).
Step 2: Acetyl phosphate <=> Acetate. ATP + Acetate <=> ADP + Acetyl phosphate (R00315, EC 2.7.2.1). Catalysed by acetate kinase: ackA (TLA_TLA_01440).

## Reductive citrate cycle (Arnon-Buchanan cycle) (module M00173, partly present)
Step 1: Acetyl-CoA <=> Pyruvate. Reaction R01196 (korA, korB, nifJ_1, nifJ_2, nifJ_3), as in the alternative to steps 1-3 of module M00307. Alternatively: Reaction R10866 (nifJ_1, nifJ_2, nifJ_3), as in the alternative to steps 1-3 of module M00307.
Step 2: Pyruvate => Phosphoenolpyruvate. ATP + Pyruvate + Orthophosphate <=> AMP + Phosphoenolpyruvate + Diphosphate (R00206, EC 2.7.9.1). Catalysed by pyruvate, orthophosphate dikinase: ppdK (TLA_TLA_01448).
Step 3: Phosphoenolpyruvate => Oxaloacetate. Orthophosphate + Oxaloacetate <=> H2O + Phosphoenolpyruvate + CO2 (R00345, EC 4.1.1.31). Catalysed by phosphoenolpyruvate carboxylase: ppc_1 (TLA_TLA_01821), ppc_2 (TLA_TLA_01957).
  Alternative to steps 2-3: Pyruvate => Oxaloacetate. ATP + Pyruvate + HCO3- <=> ADP + Orthophosphate + Oxaloacetate (R00344, EC 6.4.1.1). Catalysed by pyruvate carboxylase: accA1_2 (TLA_TLA_01050).
Step 4: Oxaloacetate <=> (S)-Malate. Reaction R00342 (mdh_1), as in step 10 of module M00009.
Step 5: (S)-Malate <=> Fumarate. Reaction R01082 (fumA, fumC), as in step 9 of module M00009.
Step 6: Fumarate <=> Succinate. Reaction R02164 (frdA, frdB, TLA_TLA_00644), as in step 8 of module M00009.
Step 7: Succinate <=> Succinyl-CoA. Reaction R00405 (sucD_1, sucC), as in step 7 of module M00009.
Step 8: Succinyl-CoA <=> 2-Oxoglutarate. Reaction R01197 (korA, korB), as in the alternative to steps 4-5 of module M00009.
Step 9: 2-Oxoglutarate <=> Isocitrate. Reaction R00267 (icd), as in step 3 of module M00009.
Step 10: Isocitrate => cis-Aconitate. Reaction R01900 (acnA), as in step 2 of module M00009.
Step 11: cis-Aconitate => Citrate. Reaction R01325 (acnA), as in step 2 of module M00009.
Step 12: Citrate => (3S)-Citryl-CoA. Reaction R01322. No gene is listed for this step.
Step 13: (3S)-Citryl-CoA => Oxaloacetate + Acetyl-CoA. Reaction R00354. No gene is listed for this step.

## Propanoyl-CoA metabolism, propanoyl-CoA => succinyl-CoA (module M00741, partly present)
Step 1: Propanoyl-CoA => (S)-Methylmalonyl-CoA. ATP + Propanoyl-CoA + HCO3- <=> ADP + Orthophosphate + (S)-Methylmalonyl-CoA (R01859, EC 6.4.1.3). Catalysed by acetyl-CoA/propionyl-CoA/long-chain acyl-CoA carboxylase, biotin carboxylase, biotin carboxyl carrier protein: accA1_1 (TLA_TLA_00800); propionyl-CoA/long-chain acyl-CoA carboxylase carboxyl transferase subunit: accD5 (TLA_TLA_00795).
Step 2: (S)-Methylmalonyl-CoA => (R)-Methylmalonyl-CoA. (R)-Methylmalonyl-CoA <=> (S)-Methylmalonyl-CoA (R02765, EC 5.1.99.1). Catalysed by methylmalonyl-CoA/ethylmalonyl-CoA epimerase: TLA_TLA_00262.
Step 3: (R)-Methylmalonyl-CoA <=> Succinyl-CoA (R00833, EC 5.4.99.2). Catalysed by methylmalonyl-CoA mutase: mutB (TLA_TLA_01890), mutA (TLA_TLA_01891).

## Further reactions
  Acetyl-CoA => Malonyl-CoA. ATP + Acetyl-CoA + HCO3- <=> ADP + Orthophosphate + Malonyl-CoA (R00742, EC 6.4.1.2). Catalysed by acetyl-CoA/propionyl-CoA/long-chain acyl-CoA carboxylase, biotin carboxylase, biotin carboxyl carrier protein: accA1_1.
  Acetoacetyl-CoA <=> Acetyl-CoA. 2 Acetyl-CoA <=> CoA + Acetoacetyl-CoA (R00238, EC 2.3.1.9). Catalysed by acetyl-CoA C-acetyltransferase: fadI (TLA_TLA_02272).
  (2S)-Ethylmalonyl-CoA <=> (2R)-Ethylmalonyl-CoA (R09979, EC 5.1.99.1). Catalysed by methylmalonyl-CoA/ethylmalonyl-CoA epimerase: TLA_TLA_00262.
  D-Ribulose 1,5-bisphosphate => 2-Phosphoglycolate + 3-Phospho-D-glycerate. D-Ribulose 1,5-bisphosphate + Oxygen <=> 3-Phospho-D-glycerate + 2-Phosphoglycolate (R03140, EC 4.1.1.39). Catalysed by ribulose-bisphosphate carboxylase large chain: cbbM.
  Glycine => L-Serine. 5,10-Methylenetetrahydrofolate + Glycine + H2O <=> Tetrahydrofolate + L-Serine (R00945, EC 2.1.2.1). Catalysed by glycine hydroxymethyltransferase: glyA (TLA_TLA_01072).
  (S)-Malate <=> Pyruvate. (S)-Malate + NAD+ <=> Pyruvate + CO2 + NADH + H+ (R00214, EC 1.1.1.38). Catalysed by malate dehydrogenase (oxaloacetate-decarboxylating): maeA (TLA_TLA_02116).
  10-Formyltetrahydrofolate => 5,10-Methenyltetrahydrofolate. 5,10-Methenyltetrahydrofolate + H2O <=> 10-Formyltetrahydrofolate + H+ (R01655, EC 3.5.4.9). Catalysed by methylenetetrahydrofolate dehydrogenase (NADP+) / methenyltetrahydrofolate cyclohydrolase: folD (TLA_TLA_00828).
  5,10-Methenyltetrahydrofolate => 5,10-Methylenetetrahydrofolate. 5,10-Methylenetetrahydrofolate + NADP+ <=> 5,10-Methenyltetrahydrofolate + NADPH (R01220, EC 1.5.1.5). Catalysed by methylenetetrahydrofolate dehydrogenase (NADP+) / methenyltetrahydrofolate cyclohydrolase: folD.
  5,10-Methylenetetrahydrofolate => 5-Methyltetrahydrofolate. 5-Methyltetrahydrofolate + NAD+ <=> 5,10-Methylenetetrahydrofolate + NADH + H+ (R07168, EC 1.5.1.54). Catalysed by methylenetetrahydrofolate reductase (NADH): metF (TLA_TLA_02585).
  Propanoyl-CoA => Propenoyl-CoA. Propanoyl-CoA + Oxygen <=> Propenoyl-CoA + Hydrogen peroxide (R12356, EC 1.3.3.6). Catalysed by acyl-CoA oxidase: fadE (TLA_TLA_02270).
  3-Oxopropanoate => Acetyl-CoA. 3-Oxopropanoate + CoA + NAD+ <=> Acetyl-CoA + CO2 + NADH + H+ (R00705, EC 1.2.1.18, 1.2.1.27). Catalysed by malonate-semialdehyde dehydrogenase (acetylating) / methylmalonate-semialdehyde dehydrogenase: bauC (TLA_TLA_01901).
  3-Oxopropanoate => Acetyl-CoA. 3-Oxopropanoate + CoA + NADP+ <=> Acetyl-CoA + CO2 + NADPH + H+ (R00706, EC 1.2.1.18). Catalysed by malonate-semialdehyde dehydrogenase (acetylating) / methylmalonate-semialdehyde dehydrogenase: bauC.
  D-Ribose 5-phosphate <=> 5-Phospho-alpha-D-ribose 1-diphosphate. ATP + D-Ribose 5-phosphate <=> AMP + 5-Phospho-alpha-D-ribose 1-diphosphate (R01049, EC 2.7.6.1). Catalysed by ribose-phosphate pyrophosphokinase: prs_1 (TLA_TLA_00981), prs_2 (TLA_TLA_01746).
  (Z)-But-2-ene-1,2,3-tricarboxylate <=> (2S,3R)-3-Hydroxybutane-1,2,3-tricarboxylate. (2S,3R)-3-Hydroxybutane-1,2,3-tricarboxylate <=> (Z)-But-2-ene-1,2,3-tricarboxylate + H2O (R04425, EC 4.2.1.99). Catalysed by aconitate hydratase A / 2-methylisocitrate dehydratase: acnA.
  Butanoyl-CoA => Crotonoyl-CoA. Butanoyl-CoA + FAD <=> FADH2 + Crotonoyl-CoA (R01175, EC 1.3.3.6). Catalysed by acyl-CoA oxidase: fadE.
  2-Oxoglutarate => Succinyl-CoA. 2-Oxoglutarate + CoA + NAD+ <=> Succinyl-CoA + CO2 + NADH + H+ (R08549, EC 1.2.1.105). Catalysed by dihydrolipoyl dehydrogenase: lpdC, lpd, pdhD; multifunctional 2-oxoglutarate metabolism enzyme: kgd.
  alpha-D-Glucose 6-phosphate <=> beta-D-Fructose 6-phosphate (R02740, EC 5.3.1.9). Catalysed by glucose-6-phosphate isomerase: pgi.
  L-Serine => Ammonia + Pyruvate. L-Serine <=> Pyruvate + Ammonia (R00220, EC 4.3.1.17, 4.3.1.19). Catalysed by L-serine dehydratase: sdaA (TLA_TLA_00132); threonine dehydratase: ilvA (TLA_TLA_00931).
  Ammonia => Carbamoyl phosphate. ATP + Ammonia + HCO3- <=> ADP + Carbamoyl phosphate + H2O (R00150, EC 2.7.2.2). Catalysed by carbamate kinase: arcC1 (TLA_TLA_01538).
  D-Gluconic acid => 6-Phospho-D-gluconate. ATP + D-Gluconic acid <=> ADP + 6-Phospho-D-gluconate (R01737, EC 2.7.1.12). Catalysed by gluconokinase: TLA_TLA_01921.

## Modules complete in this genome
  Serine biosynthesis, glycerate-3P => serine (M00020)
  Cysteine biosynthesis, serine => cysteine (M00021)
  Citrate cycle, first carbon oxidation, oxaloacetate => 2-oxoglutarate (M00010)
  Citrate cycle, second carbon oxidation, 2-oxoglutarate => oxaloacetate (M00011)
  Glyoxylate cycle (M00012)
  Glycolysis, core module involving three-carbon compounds (M00002)
  Pentose phosphate pathway (Pentose phosphate cycle) (M00004)
  PRPP biosynthesis, ribose-5P => PRPP (M00005)
  Pentose phosphate pathway, oxidative phase, glucose-6P => ribulose-5P (M00006)
  Glycolysis (Embden-Meyerhof pathway), glucose => pyruvate (M00001)
  Pentose phosphate pathway, non-oxidative phase, fructose-6P => ribose-5P (M00007)
  Citrate cycle (TCA cycle, Krebs cycle) (M00009)
  Glycine cleavage system (M00621)
  Phosphate acetyltransferase-acetate kinase pathway, acetyl-CoA => acetate (M00579)
  CAM (Crassulacean acid metabolism), dark (M00168)
  Pyruvate oxidation, pyruvate => acetyl-CoA (M00307)
  Reductive pentose phosphate cycle (Calvin cycle) (M00165)
